Phosphatidylethanolamine Biosynthesis PE(22:6(4Z,7Z,11E,13Z,15E,19Z)-2OH(10S,17)/20:0) (SMP0127600, PW129219)

Organism: Homo sapiens
Category: Metabolic

Summary:
Phosphatidylethanolamines (PE) are a class of phospholipids that incorporate a phosphoric acid headgroup into a diacylglycerol backbone. They are the second most abundant phospholipid in eukaryotic cell membranes, and contrary to phosphatidylcholine, it is concentrated with phosphatidylserine in the cell membrane's inner leaflet. In Homo sapiens, there exist two phosphatidylethanolamine biosynthesis pathways. In the visualization, all enzymes that are dark green in colour are membrane-localized. The first pathway synthesizes phosphatidylethanolamine from ethanolamine via the Kennedy pathway. First, the cytosol-localized enzyme choline/ethanolamine kinase catalyzes the conversion of choline into phosphocholine. Second, choline-phosphate cytidylyltransferase, localized to the endoplasmic reticulum membrane, catalyzes the conversion of phosphocholine to CDP-choline. Last, choline/ethanolaminephosphotransferase catalyzes phosphatidylcholine biosynthesis from CDP-choline. It requires either magnesium or manganese ions as cofactors. Phosphatidylethanolamine is also synthesized from phosphatidylserine at the mitochondrial inner membrane by phosphatidylserine decarboxylase. Phosphatidylserine, itself, is synthesized using a base-exchange reaction with phosphatidylcholine. This reaction is catalyzed by phosphatidylserine synthase which is located in the endoplasmic reticulum membrane.

Proteins:
Choline/ethanolamine kinase (CHKB, Q9Y259); Ethanolamine-phosphate cytidylyltransferase (PCYT2, Q99447); PhosphatidylSerine SYnthase; Choline/EthanolaminePhosphoTransferase

Genes in the diagram:
CHKA, PTDSS1, PISD, CEPT1

Metabolites:
Adenosine diphosphate; Adenosine triphosphate; Carbon dioxide; CDP-ethanolamine; Choline; Cytidine monophosphate; Cytidine triphosphate; Ethanolamine; Hydrogen Ion; L-Serine; O-Phosphoethanolamine; Phosphatidylcholine; Pyrophosphate

Reactions among these elements:
1. Ethanolamine + Adenosine triphosphate => O-Phosphoethanolamine + Adenosine diphosphate + Hydrogen Ion; enzyme: Choline/ethanolamine kinase (CHKA)
2. Cytidine triphosphate + O-Phosphoethanolamine => Pyrophosphate + CDP-ethanolamine; enzyme: Ethanolamine-phosphate cytidylyltransferase (PCYT2)

References:
PMID 22791820, PMID 10893425, PMID 19915674, PMID 1618328, PMID 16554811, PMID 15489334, PMID 9083101, PMID 14702039